One subsystem of DL (cumbof/muODE), a genome-scale metabolic model of an organism or community that the file does not name: 10 reactions and 5 genes.

reaction | equation | compartment | EC | gene rule | PMID
10-Formyltetrahydrofolate:L-glutamate ligase (ADP-forming) | ATP + L-Glutamate + 10-Formyltetrahydrofolate => Phosphate + H+ + ADP + 10-Formyl-THF-L-glutamate | cytosol | 6.3.2.12 | CP102280_1_2294 or CP102280_1_2439 | -
2-amino-4-hydroxy-6-hydroxymethyl-7,8-dihydropteridine:4-aminobenzoate 2-amino-4-hydroxydihydropteridine-6-methenyltransferase | ABEE + 6-hydroxymethyl dihydropterin => H2O + Dihydropteroate | cytosol | 2.5.1.15 | CP102280_1_2436 | -
7,8-dihydropteroate:L-glutamate ligase (ADP-forming) | ATP + L-Glutamate + Dihydropteroate => Phosphate + H+ + ADP + Dihydrofolate | cytosol | 6.3.2.12 | CP102280_1_2294 or CP102280_1_2439 | -
5,6,7,8-Tetrahydrofolate:NAD+ oxidoreductase | NAD + Tetrahydrofolate <=> H+ + NADH + Dihydrofolate | cytosol | 1.5.1.3 | CP102280_1_1009 or CP102280_1_555 | -
5,6,7,8-Tetrahydrofolate:NADP+ oxidoreductase | NADP + Tetrahydrofolate <=> H+ + NADPH + Dihydrofolate | cytosol | 1.5.1.3 | CP102280_1_1009 or CP102280_1_555 | -
Dihydrofolate:NAD+ oxidoreductase | NAD + Dihydrofolate <=> H+ + NADH + Folate | cytosol | 1.5.1.3 | CP102280_1_1009 or CP102280_1_555 | -
Dihydrofolate:NADP+ oxidoreductase | H+ + NADPH + Folate => NADP + Dihydrofolate | cytosol | 1.5.1.3 | CP102280_1_1009 or CP102280_1_555 | -
5,6,7,8-tetrahydrofolate:NADP+ oxidoreductase | 2 H+ + 2 NADPH + Folate => 2 NADP + Tetrahydrofolate | cytosol | 1.5.1.3 | CP102280_1_1009 or CP102280_1_555 | -
5,6,7,8-Tetrahydrofolate:NAD+ oxidoreductase | 2 H+ + 2 NADH + Folate => 2 NAD + Tetrahydrofolate | cytosol | 1.5.1.3 | CP102280_1_1009 or CP102280_1_555 | -
2-amino-4-hydroxy-6-hydroxymethyl-7,8-dihydropteridine-diphosphate:4-aminobenzoate 2-amino-4-hydroxydihydropteridine-6-methenyltransferase | ABEE + 2-Amino-4-hydroxy-6-hydroxymethyl-7-8-dihydropteridinediphosphate => PPi + H+ + Dihydropteroate | cytosol | 2.5.1.15 | CP102280_1_2436 | -

Genes: CP102280_1_1009, CP102280_1_555, CP102280_1_2294, CP102280_1_2439, CP102280_1_2436

Subsystem: tetrahydrofolate biosynthesis